One subsystem of Nitrosococcus oceani ATCC 19707 (ModelSEED/ProjectNotebooks), a genome-scale metabolic model of Nitrosococcus oceani ATCC 19707: 6 reactions and 7 genes.
The model file names no subsystems; reactions are grouped by the subsystem or pathway that their identifiers have in BiGG, VMH, KEGG or MetaCyc, so a group may be only a fragment of its pathway.

- (R)-S-Lactoylglutathione <-> 2-Oxopropanal + GSH in the cytosol. (R)-S-Lactoylglutathione methylglyoxal-lyase (isomerizing) (EC 4.4.1.5), encoded by peg_2597.
- L-Malate + NADP -> Pyruvate + CO2 + NADPH in the cytosol. (S)-Malate:NADP+ oxidoreductase(oxaloacetate-decarboxylating) (EC 1.1.1.40), encoded by peg_2381 or peg_731.
- Pyruvate + ATP + H2O -> Phosphoenolpyruvate + H+ + Phosphate + AMP in the cytosol. ATP:pyruvate,water phosphotransferase (EC 2.7.9.2), encoded by peg_1950.
- Oxaloacetate + 2 H+ + Phosphate <-> Phosphoenolpyruvate + H2O + CO2 in the cytosol. Orthophosphate:oxaloacetate carboxyl-lyase (phosphorylating) (EC 4.1.1.31), encoded by peg_52.
- H2O + (R)-S-Lactoylglutathione -> H+ + GSH + D-Lactate in the cytosol. S-(2-Hydroxyacyl)glutathione hydrolase (EC 3.1.2.6), encoded by peg_2953.
- Acetylphosphate + H2O -> 2 H+ + Phosphate + Acetate in the cytosol. Acetyl phosphate phosphohydrolase (EC 3.6.1.7), encoded by peg_992.

Subsystem: Pyruvate metabolism